One subsystem of AGORA2 Aeromonas hydrophila 259, a genome-scale metabolic model of Aeromonas hydrophila 259, version 2.01: 5 reactions and 3 genes.

- CMP-N-acetyl-beta-neuraminate(2-) + ganglioside GM1 <-> CMP + GD1b + H+ in the cytosol. GD1b synthase, encoded by F882_RS0107110.
- N-Acetyl-D-galactosaminyl-1,4-beta-N-acetylneuraminyl-2,3-alpha-D- galactosyl-1,4-beta-D-glucosylceramide + CMP-N-acetyl-beta-neuraminate(2-) <-> CMP + GD2 + H+ in the cytosol. GD2 synthase, encoded by F882_RS0107110.
- CMP-N-acetyl-beta-neuraminate(2-) + GT1a <-> CMP + GQ1 + H+ in the cytosol. GQ1 synthase, encoded by F882_RS0107110.
- CMP-N-acetyl-beta-neuraminate(2-) + N-acetylneuraminosyl-D-galactosyl-N-acetyl-D-galactosaminyl-(N-acetylneuraminosyl)-D-galactosyl-D-glucosylceramide dianion <-> CMP + GT1b + H+ in the cytosol. GT1b synthase, encoded by F882_RS0107110.
- GT1b + H2O -> N-acetylneuraminate + GD1b in the cytosol. Sialidase, Cytosol (Neu2), encoded by F882_RS0110040 or F882_RS0108725.

Subsystem: O-glycan degradation